Vitamin B6 metabolism in Salinispira pacifica
Subsystem of KBase model GCF_000507245.1, a genome-scale metabolic model of Salinispira pacifica. It holds 4 reactions and 5 genes.
The model file names no subsystems; reactions are grouped by the subsystem or pathway that their identifiers have in BiGG, VMH, KEGG or MetaCyc, so a group may be only a fragment of its pathway.

1. D-erythrose 4-phosphate:NAD+ oxidoreductase, EC 1.2.1.72
   H2O + NAD + D-Erythrose4-phosphate → NADH + 2 H+ + 4-Phosphoerythronate  (cytosol)
   Genes: L21SP2_RS08835
   KEGG R01825

2. O-Phospho-4-hydroxy-L-threonine phospho-lyase (adding water), EC 4.2.3.1
   H2O + 4-(Phosphonooxy)-threonine → Phosphate + 4-Hydroxy-L-threonine  (cytosol)
   Genes: L21SP2_RS00350
   KEGG R05086

3. Pyridoxal 5-phosphate synthase
   L-Glutamine + Glyceraldehyde3-phosphate + D-Ribulose5-phosphate → 3 H2O + Phosphate + Pyridoxal phosphate + L-Glutamate + H+  (cytosol)
   Genes: L21SP2_RS08965 or L21SP2_RS08960

4. O-Phospho-4-hydroxy-L-threonine:2-oxoglutarate aminotransferase, EC 2.6.1.52
   2-Oxoglutarate + 4-(Phosphonooxy)-threonine ⇌ L-Glutamate + 2-Oxo-3-hydroxy-4-phosphobutanoate  (cytosol)
   Genes: L21SP2_RS01085
   KEGG R05085

Genes: L21SP2_RS08835, L21SP2_RS00350, L21SP2_RS08965, L21SP2_RS08960, L21SP2_RS01085